glutaminyl-tRNAgln biosynthesis via transamidation in an organism or community that the file does not name
Subsystem of agita_genomic (mishakula-group/Dechloromonas_agitata_GSM), a genome-scale metabolic model of an organism or community that the file does not name. It holds 5 reactions and 2 genes.

1. L-Glutamine amidohydrolase (GAM), EC 3.5.1.38, 3.5.1.2
   H2O-c0 + L-Glutamine-c0 → NH3-c0 + L-Glutamate-c0  (cytosol)
   Genes: NZ_KI912532_1_1779563_1780186

2. L-glutamate:tRNA(Glu) ligase (AMP-forming) (GLUTRS), EC 6.1.1.17
   ATP-c0 + L-Glutamate-c0 + tRNA-Glu-c0 → PPi-c0 + H+-c0 + AMP-c0 + L-Glutamyl-tRNA-Glu-c0  (cytosol)
   Genes: NZ_KI912532_1_3193441_3194823

3. L-Asparagine amidohydrolase (ASNN), EC 3.5.1.38, 3.5.1.2
   H2O-c0 + L-Asparagine-c0 → NH3-c0 + L-Aspartate-c0  (cytosol)
   Genes: NZ_KI912532_1_1779563_1780186

4. L-Aspartate ammonia-lyase (ASPT), EC 3.5.1.38, 3.5.1.2
   L-Aspartate-c0 → NH3-c0 + Fumarate-c0  (cytosol)
   Genes: NZ_KI912532_1_1779563_1780186

5. D-Glutamine amidohydrolase (rxn01153_c0), EC 3.5.1.38, 3.5.1.2
   H2O-c0 + D-Glutamine → NH3-c0 + D-Glutamate-c0  (cytosol)
   Genes: NZ_KI912532_1_1779563_1780186